th2_transposed_filled_constrained (YahyaFarooqi/AntiGEM): Glycine and Serine Metabolism
Organism: Bacillus subtilis subsp. subtilis str. 168
4 reactions and 4 genes.
The model file names no subsystems; reactions are grouped by the subsystem or pathway that their identifiers have in BiGG, VMH, KEGG or MetaCyc, so a group may be only a fragment of its pathway.

- 3-Phospho-D-glycerate + NAD+ <=> 3-Phosphohydroxypyruvate + H+ + NADH in the cytosol. Phosphoglycerate dehydrogenase (EC 1.1.1.95), encoded by serA [BSU23070]. Rhea 12644, 12643; KEGG R01513; MetaNetX MNXR102527.
- 3-Phosphohydroxypyruvate + L-Glutamate <=> 2-Oxoglutarate + O-Phospho-L-serine in the cytosol. Phosphoserine transaminase (EC 2.6.1.52), encoded by serC [BSU10020]. Rhea 14331, 14329; KEGG R04173; MetaNetX MNXR103225.
- H2O + O-Phospho-L-serine => Phosphate + L-Serine in the cytosol. Phosphoserine phosphatase (L-serine) (EC 3.1.3.3), encoded by rsbX [BSU04740]. Rhea 21208, 21211; KEGG R00582; MetaNetX MNXR103260.
- L-Serine + 5,6,7,8-Tetrahydrofolate <=> Glycine + H2O + 5,10-Methylenetetrahydrofolate in the cytosol. Glycine hydroxymethyltransferase, reversible (EC 2.1.2.1), encoded by glyA [BSU36900]. Rhea 15481, 15483; KEGG R00945; MetaNetX MNXR100142.

Genes: glyA, serC, rsbX, serA